mannoseanaerobicNO3 (SBRG/MetPath): Transport, Inner Membrane (part 1 of 2)
Organism: Escherichia coli str. K-12 substr. MG1655
332 reactions and 248 genes.

1. 1,2 diacylglycerol transport via flipping (periplasm to cytoplasm, n-C12:0)
   1,2-Diacyl-sn-glycerol (didodecanoyl, n-C12:0) [periplasm] -> 1,2-Diacyl-sn-glycerol (didodecanoyl, n-C12:0) [cytosol]

2. 1,2 diacylglycerol transport via flipping (periplasm to cytoplasm, n-C14:0)
   1,2-Diacyl-sn-glycerol (ditetradecanoyl, n-C14:0) [periplasm] -> 1,2-Diacyl-sn-glycerol (ditetradecanoyl, n-C14:0) [cytosol]

3. 1,2 diacylglycerol transport via flipping (periplasm to cytoplasm, n-C14:1)
   1,2-Diacyl-sn-glycerol (ditetradec-7-enoyl, n-C14:1) [periplasm] -> 1,2-Diacyl-sn-glycerol (ditetradec-7-enoyl, n-C14:1) [cytosol]

4. 1,2 diacylglycerol transport via flipping (periplasm to cytoplasm, n-C16:0)
   1,2-Diacyl-sn-glycerol (dihexadecanoyl, n-C16:0) [periplasm] -> 1,2-Diacyl-sn-glycerol (dihexadecanoyl, n-C16:0) [cytosol]

5. 1,2 diacylglycerol transport via flipping (periplasm to cytoplasm, n-C16:1)
   1,2-Diacyl-sn-glycerol (dihexadec-9-enoyl, n-C16:1) [periplasm] -> 1,2-Diacyl-sn-glycerol (dihexadec-9-enoyl, n-C16:1) [cytosol]

6. 1,2 diacylglycerol transport via flipping (periplasm to cytoplasm, n-C18:0)
   1,2-Diacyl-sn-glycerol (dioctadecanoyl, n-C18:0) [periplasm] -> 1,2-Diacyl-sn-glycerol (dioctadecanoyl, n-C18:0) [cytosol]

7. 1,2 diacylglycerol transport via flipping (periplasm to cytoplasm, n-C18:1)
   1,2-Diacyl-sn-glycerol (dioctadec-11-enoyl, n-C18:1) [periplasm] -> 1,2-Diacyl-sn-glycerol (dioctadec-11-enoyl, n-C18:1) [cytosol]

8. (R)-Propane-1,2-diol facilitated transport (periplasm)
   (R)-Propane-1,2-diol [periplasm] <-> (R)-Propane-1,2-diol [cytosol]

9. (S)-Propane-1,2-diol facilitated transport (periplasm)
   (S)-Propane-1,2-diol [periplasm] <-> (S)-Propane-1,2-diol [cytosol]

10. 1,4-alpha-D-glucan transport via ABC system (periplasm)
   ATP [cytosol] + H2O [cytosol] + 1,4-alpha-D-glucan [periplasm] -> 1,4-alpha-D-glucan [cytosol] + ADP [cytosol] + H+ [cytosol] + Phosphate [cytosol]
   Genes: malE [b4034] and malF [b4033] and malG [b4032] and malK [b4035]

11. 2,3-diaminopropionate transport in via proton symport
   2,3-diaminopropionate [periplasm] + H+ [periplasm] -> 2,3-diaminopropionate [cytosol] + H+ [cytosol]

12. 2-Acyl-sn-glycero-3-phosphatidate (n-C12:0) transporter via facilitated diffusion (periplasm)
   2-dodecanoyl-sn-glycerol 3-phosphate [periplasm] -> 2-dodecanoyl-sn-glycerol 3-phosphate [cytosol]
   Genes: lplT [b2835]

13. 2-Acyl-sn-glycero-3-phosphatidate (n-C14:0) transporter via facilitated diffusion (periplasm)
   2-tetradecanoyl-sn-glycerol 3-phosphate [periplasm] -> 2-tetradecanoyl-sn-glycerol 3-phosphate [cytosol]
   Genes: lplT [b2835]

14. 2-Acyl-sn-glycero-3-phosphatidate (n-C14:1) transporter via facilitated diffusion (periplasm)
   2-tetradec-7-enoyl-sn-glycerol 3-phosphate [periplasm] -> 2-tetradec-7-enoyl-sn-glycerol 3-phosphate [cytosol]
   Genes: lplT [b2835]

15. 2-Acyl-sn-glycero-3-phosphatidate (n-C16:0) transporter via facilitated diffusion (periplasm)
   2-hexadecanoyl-sn-glycerol 3-phosphate [periplasm] -> 2-hexadecanoyl-sn-glycerol 3-phosphate [cytosol]
   Genes: lplT [b2835]

16. 2-Acyl-sn-glycero-3-phosphatidate (n-C16:1) transporter via facilitated diffusion (periplasm)
   2-hexadec-9-enoyl-sn-glycerol 3-phosphate [periplasm] -> 2-hexadec-9-enoyl-sn-glycerol 3-phosphate [cytosol]
   Genes: lplT [b2835]

17. 2-Acyl-sn-glycero-3-phosphatidate (n-C18:0) transporter via facilitated diffusion (periplasm)
   2-octadecanoyl-sn-glycerol 3-phosphate [periplasm] -> 2-octadecanoyl-sn-glycerol 3-phosphate [cytosol]
   Genes: lplT [b2835]

18. 2-Acyl-sn-glycero-3-phosphatidate (n-C18:1) transporter via facilitated diffusion (periplasm)
   2-octadec-11-enoyl-sn-glycerol 3-phosphate [periplasm] -> 2-octadec-11-enoyl-sn-glycerol 3-phosphate [cytosol]
   Genes: lplT [b2835]

19. 2-Acyl-sn-glycero-3-phosphoethanolamine (n-C12:0) transporter via facilitated diffusion (periplasm)
   2-Acyl-sn-glycero-3-phosphoethanolamine (n-C12:0) [periplasm] -> 2-Acyl-sn-glycero-3-phosphoethanolamine (n-C12:0) [cytosol]
   Genes: lplT [b2835]

20. 2-Acyl-sn-glycero-3-phosphoethanolamine (n-C14:0) transporter via facilitated diffusion (periplasm)
   2-Acyl-sn-glycero-3-phosphoethanolamine (n-C14:0) [periplasm] -> 2-Acyl-sn-glycero-3-phosphoethanolamine (n-C14:0) [cytosol]
   Genes: lplT [b2835]

21. 2-Acyl-sn-glycero-3-phosphoethanolamine (n-C14:1) transporter via facilitated diffusion (periplasm)
   2-Acyl-sn-glycero-3-phosphoethanolamine (n-C14:1) [periplasm] -> 2-Acyl-sn-glycero-3-phosphoethanolamine (n-C14:1) [cytosol]
   Genes: lplT [b2835]

22. 2-Acyl-sn-glycero-3-phosphoethanolamine (n-C16:0) transporter via facilitated diffusion (periplasm)
   2-Acyl-sn-glycero-3-phosphoethanolamine (n-C16:0) [periplasm] -> 2-Acyl-sn-glycero-3-phosphoethanolamine (n-C16:0) [cytosol]
   Genes: lplT [b2835]

23. 2-Acyl-sn-glycero-3-phosphoethanolamine (n-C16:1) transporter via facilitated diffusion (periplasm)
   2-Acyl-sn-glycero-3-phosphoethanolamine (n-C16:1) [periplasm] -> 2-Acyl-sn-glycero-3-phosphoethanolamine (n-C16:1) [cytosol]
   Genes: lplT [b2835]

24. 2-Acyl-sn-glycero-3-phosphoethanolamine (n-C18:0) transporter via facilitated diffusion (periplasm)
   2-Acyl-sn-glycero-3-phosphoethanolamine (n-C18:0) [periplasm] -> 2-Acyl-sn-glycero-3-phosphoethanolamine (n-C18:0) [cytosol]
   Genes: lplT [b2835]

25. 2-Acyl-sn-glycero-3-phosphoethanolamine (n-C18:1) transporter via facilitated diffusion (periplasm)
   2-Acyl-sn-glycero-3-phosphoethanolamine (n-C18:1) [periplasm] -> 2-Acyl-sn-glycero-3-phosphoethanolamine (n-C18:1) [cytosol]
   Genes: lplT [b2835]

26. 2-Acyl-sn-glycero-3-phosphoglycerol (n-C12:0) transporter via facilitated diffusion (periplasm)
   2-Acyl-sn-glycero-3-phosphoglycerol (n-C12:0) [periplasm] -> 2-Acyl-sn-glycero-3-phosphoglycerol (n-C12:0) [cytosol]
   Genes: lplT [b2835]

27. 2-Acyl-sn-glycero-3-phosphoglycerol (n-C14:0) transporter via facilitated diffusion (periplasm)
   2-Acyl-sn-glycero-3-phosphoglycerol (n-C14:0) [periplasm] -> 2-Acyl-sn-glycero-3-phosphoglycerol (n-C14:0) [cytosol]
   Genes: lplT [b2835]

28. 2-Acyl-sn-glycero-3-phosphoglycerol (n-C14:1) transporter via facilitated diffusion (periplasm)
   2-Acyl-sn-glycero-3-phosphoglycerol (n-C14:1) [periplasm] -> 2-Acyl-sn-glycero-3-phosphoglycerol (n-C14:1) [cytosol]
   Genes: lplT [b2835]

29. 2-Acyl-sn-glycero-3-phosphoglycerol (n-C16:0) transporter via facilitated diffusion (periplasm)
   2-Acyl-sn-glycero-3-phosphoglycerol (n-C16:0) [periplasm] -> 2-Acyl-sn-glycero-3-phosphoglycerol (n-C16:0) [cytosol]
   Genes: lplT [b2835]

30. 2-Acyl-sn-glycero-3-phosphoglycerol (n-C16:1) transporter via facilitated diffusion (periplasm)
   2-Acyl-sn-glycero-3-phosphoglycerol (n-C16:1) [periplasm] -> 2-Acyl-sn-glycero-3-phosphoglycerol (n-C16:1) [cytosol]
   Genes: lplT [b2835]

31. 2-Acyl-sn-glycero-3-phosphoglycerol (n-C18:0) transporter via facilitated diffusion (periplasm)
   2-Acyl-sn-glycero-3-phosphoglycerol (n-C18:0) [periplasm] -> 2-Acyl-sn-glycero-3-phosphoglycerol (n-C18:0) [cytosol]
   Genes: lplT [b2835]

32. 2-Acyl-sn-glycero-3-phosphoglycerol (n-C18:1) transporter via facilitated diffusion (periplasm)
   2-Acyl-sn-glycero-3-phosphoglycerol (n-C18:1) [periplasm] -> 2-Acyl-sn-glycero-3-phosphoglycerol (n-C18:1) [cytosol]
   Genes: lplT [b2835]

33. 3-hydroxypropionate transport via proton symport (periplasm)
   3-Hydroxypropanoate [cytosol] + H+ [cytosol] -> 3-Hydroxypropanoate [periplasm] + H+ [periplasm]

34. 5-Dehydro-D-gluconate transport via proton symport, reversible (periplasm)
   5-Dehydro-D-gluconate [periplasm] + H+ [periplasm] <-> 5-Dehydro-D-gluconate [cytosol] + H+ [cytosol]
   Genes: idnT [b4265]

35. 5-Methylthio-D-ribose transport via proton symport (periplasm)
   5-Methylthio-D-ribose [cytosol] + H+ [cytosol] -> 5-Methylthio-D-ribose [periplasm] + H+ [periplasm]

36. Acetoacetate transport via proton symport  (periplasm)
   Acetoacetate [periplasm] + H+ [periplasm] <-> Acetoacetate [cytosol] + H+ [cytosol]
   Genes: atoE [b2223]

37. Acetaldehyde reversible transport (periplasm)
   Acetaldehyde [periplasm] <-> Acetaldehyde [cytosol]
   Genes: none (spontaneous)

38. N-Acetyl-D-glucosamine transport via PEP:Pyr PTS  (periplasm)
   Phosphoenolpyruvate [cytosol] + N-Acetyl-D-glucosamine [periplasm] -> N-Acetyl-D-glucosamine 6-phosphate [cytosol] + Pyruvate [cytosol]
   Genes: (crr [b2417] and ptsG [b1101] and ptsH [b2415] and ptsI [b2416]) or (nagE [b0679] and ptsH [b2415] and ptsI [b2416])

39. Pyruvate reversible transport via proton symport (periplasm)
   H+ [periplasm] + Pyruvate [periplasm] <-> H+ [cytosol] + Pyruvate [cytosol]

40. N-acetyl-D-mannosamine transport via PTS  (periplasm)
   Phosphoenolpyruvate [cytosol] + N-Acetyl-D-mannosamine [periplasm] -> N-Acetyl-D-mannosamine 6-phosphate [cytosol] + Pyruvate [cytosol]
   Genes: manX [b1817] and manY [b1818] and manZ [b1819] and ptsH [b2415] and ptsI [b2416]

41. N-acetylmuramate transport via PEP:Pyr PTS (periplasm)
   Phosphoenolpyruvate [cytosol] + N-Acetylmuramate [periplasm] -> N-acetylmuramate 6-phosphate [cytosol] + Pyruvate [cytosol]
   Genes: crr [b2417] and murP [b2429] and ptsH [b2415] and ptsI [b2416]

42. N-acetylneuraminate proton symport (periplasm)
   N-Acetylneuraminate [periplasm] + H+ [periplasm] -> N-Acetylneuraminate [cytosol] + H+ [cytosol]
   Genes: nanT [b3224]

43. O-Acetyl-L-serine export via facilitated transport
   O-Acetyl-L-serine [cytosol] -> O-Acetyl-L-serine [periplasm]
   Genes: eamB [b2578] or eamA [b1533]

44. Acetate reversible transport via proton symport (periplasm)
   Acetate [periplasm] + H+ [periplasm] <-> Acetate [cytosol] + H+ [cytosol]

45. Na+/Acetate symport (periplasm)
   Acetate [periplasm] + Sodium [periplasm] -> Acetate [cytosol] + Sodium [cytosol]
   Genes: actP [b4067]

46. Adenine transport via proton symport (reversible) (periplasm)
   Adenine [periplasm] + H+ [periplasm] <-> Adenine [cytosol] + H+ [cytosol]
   Genes: xanP [b3654] or adeP [b3714]

47. Adenosine transport in via proton symport (periplasm)
   Adenosine [periplasm] + H+ [periplasm] -> Adenosine [cytosol] + H+ [cytosol]
   Genes: nupG [b2964] or nupC [b2393]

48. Adenosine transport in via proton symport (periplasm)
   Adenosine [periplasm] + H+ [periplasm] <-> Adenosine [cytosol] + H+ [cytosol]
   Genes: xapB [b2406]

49. Adenosylcobalamin transport via ABC system (periplasm)
   ATP [cytosol] + H2O [cytosol] + Adenosylcobalamin [periplasm] -> Adenosylcobalamin [cytosol] + ADP [cytosol] + H+ [cytosol] + Phosphate [cytosol]
   Genes: btuC [b1711] and btuD [b1709] and btuF [b0158]

50. 2-oxoglutarate reversible transport via symport (periplasm)
   2-Oxoglutarate [periplasm] + H+ [periplasm] <-> 2-Oxoglutarate [cytosol] + H+ [cytosol]
   Genes: kgtP [b2587]

51. D-alanyl-D-alanine (DalaDala) transport via ABC system (periplasm)
   ATP [cytosol] + H2O [cytosol] + D-Alanyl-D-alanine [periplasm] -> ADP [cytosol] + D-Alanyl-D-alanine [cytosol] + H+ [cytosol] + Phosphate [cytosol]
   Genes: (ddpA [b1487] and ddpB [b1486] and ddpC [b1485] and ddpD [b1484] and ddpF [b1483]) or (dppA [b3544] and dppB [b3543] and dppC [b3542] and dppD [b3541] and dppF [b3540])

52. L-alanine transport via ABC system (periplasm)
   ATP [cytosol] + H2O [cytosol] + L-Alanine [periplasm] -> ADP [cytosol] + L-Alanine [cytosol] + H+ [cytosol] + Phosphate [cytosol]
   Genes: livF [b3454] and livG [b3455] and livH [b3457] and livJ [b3460] and livM [b3456]

53. L-alanine transport in via proton symport (periplasm)
   L-Alanine [periplasm] + H+ [periplasm] <-> L-Alanine [cytosol] + H+ [cytosol]

54. L-alanine transport in via proton symport (periplasm)
   L-Alanine [periplasm] + H+ [periplasm] -> L-Alanine [cytosol] + H+ [cytosol]
   Genes: cycA [b4208]

55. L-alanine transport in via sodium symport (periplasm)
   L-Alanine [periplasm] + Sodium [periplasm] -> L-Alanine [cytosol] + Sodium [cytosol]
   Genes: yaaJ [b0007]

56. Allantoin transport in via proton symport (periplasm)
   Allantoin [periplasm] + H+ [periplasm] <-> Allantoin [cytosol] + H+ [cytosol]
   Genes: allW [b0511]

57. D-allose transport via ABC system (periplasm)
   ATP [cytosol] + H2O [cytosol] + D-Allose [periplasm] -> ADP [cytosol] + D-Allose [cytosol] + H+ [cytosol] + Phosphate [cytosol]
   Genes: alsA [b4087] and alsB [b4088] and alsC [b4086]

58. Aerobactin transport via ABC system (periplasm)
   ATP [cytosol] + H2O [cytosol] + Aerobactin [periplasm] -> ADP [cytosol] + Aerobactin [cytosol] + H+ [cytosol] + Phosphate [cytosol]
   Genes: fhuB [b0153] and fhuC [b0151] and fhuD [b0152]

59. Arbutin transport via PEP:Pyr PTS (periplasm)
   Phosphoenolpyruvate [cytosol] + Arbutin [periplasm] -> Arbutin 6-phosphate [cytosol] + Pyruvate [cytosol]
   Genes: (bglF [b3722] and ptsH [b2415] and ptsI [b2416]) or (ascF [b2715] and ptsH [b2415] and ptsI [b2416])

60. L-ascorbate transport via PEP:Pyr PTS (periplasm)
   Phosphoenolpyruvate [cytosol] + L-Ascorbate [periplasm] -> L-ascorbate-6-phosphate [cytosol] + Pyruvate [cytosol]
   Genes: ptsH [b2415] and ptsI [b2416] and ulaC [b4195] and ulaB [b4194] and ulaA [b4193]

61. L-asparagine transport via ABC system (periplasm)
   ATP [cytosol] + H2O [cytosol] + L-Asparagine [periplasm] -> ADP [cytosol] + L-Asparagine [cytosol] + H+ [cytosol] + Phosphate [cytosol]

62. L-asparagine reversible transport via proton symport (periplasm)
   L-Asparagine [periplasm] + H+ [periplasm] <-> L-Asparagine [cytosol] + H+ [cytosol]
   Genes: ansP [b1453]

63. Arsenite efflux via ATP hydrolysis (periplasm), EC 3.6.3.16
   Arsenite [cytosol] + ATP [cytosol] + H2O [cytosol] -> ADP [cytosol] + H+ [cytosol] + Phosphate [cytosol] + Arsenite [periplasm]
   Genes: arsB [b3502]

64. L-aspartate transport via ABC system (periplasm), EC 3.6.3.21
   ATP [cytosol] + H2O [cytosol] + L-Aspartate [periplasm] -> ADP [cytosol] + L-Aspartate [cytosol] + H+ [cytosol] + Phosphate [cytosol]
   Genes: gltI [b0655] and gltJ [b0654] and gltK [b0653] and gltL [b0652]

65. L-aspartate transport in via proton symport (periplasm)
   L-Aspartate [periplasm] + H+ [periplasm] <-> L-Aspartate [cytosol] + H+ [cytosol]

66. Aspartate transport via proton symport (2 H) (periplasm)
   L-Aspartate [periplasm] + 2 H+ [periplasm] -> L-Aspartate [cytosol] + 2 H+ [cytosol]
   Genes: dctA [b3528]

67. L-asparate transport via proton symport (3 H) (periplasm)
   L-Aspartate [periplasm] + 3 H+ [periplasm] -> L-Aspartate [cytosol] + 3 H+ [cytosol]
   Genes: dcuA [b4138] or dcuB [b4123]

68. L-aspartate transport in via proton symport (periplasm)
   L-Aspartate [periplasm] + H+ [periplasm] -> L-Aspartate [cytosol] + H+ [cytosol]
   Genes: gltP [b4077]

69. Beta-alanine transport in via proton symport (periplasm)
   Beta-Alanine [periplasm] + H+ [periplasm] -> Beta-Alanine [cytosol] + H+ [cytosol]
   Genes: cycA [b4208]

70. Biotin transport via proton symport (periplasm)
   Biotin [periplasm] + H+ [periplasm] -> Biotin [cytosol] + H+ [cytosol]

71. Butanesulfonate transport via ABC system (periplasm)
   ATP [cytosol] + H2O [cytosol] + Butanesulfonate [periplasm] -> ADP [cytosol] + Butanesulfonate [cytosol] + H+ [cytosol] + Phosphate [cytosol]
   Genes: (ssuA [b0936] and ssuB [b0933] and ssuC [b0934]) or (tauA [b0365] and tauB [b0366] and tauC [b0367])

72. Butyrate transport via proton symport, reversible (periplasm)
   Butyrate (n-C4:0) [periplasm] + H+ [periplasm] <-> Butyrate (n-C4:0) [cytosol] + H+ [cytosol]
   Genes: atoE [b2223]

73. Cobinamide transport via ABC system (uptake, periplasm), EC 3.6.3.33
   ATP [cytosol] + H2O [cytosol] + Cobinamide [periplasm] -> ADP [cytosol] + Cobinamide [cytosol] + H+ [cytosol] + Phosphate [cytosol]
   Genes: btuC [b1711] and btuD [b1709] and btuF [b0158]

74. Cob(1)alamin transport via ABC system (periplasm), EC 3.6.3.33
   ATP [cytosol] + H2O [cytosol] + Cob(I)alamin [periplasm] -> ADP [cytosol] + Cob(I)alamin [cytosol] + H+ [cytosol] + Phosphate [cytosol]
   Genes: btuC [b1711] and btuD [b1709] and btuF [b0158]

75. L-Cysteinylglycine (Cys-Gly) transport via ABC system (periplasm)
   ATP [cytosol] + H2O [cytosol] + Cys-Gly [periplasm] -> ADP [cytosol] + Cys-Gly [cytosol] + H+ [cytosol] + Phosphate [cytosol]
   Genes: dppA [b3544] and dppB [b3543] and dppC [b3542] and dppD [b3541] and dppF [b3540]

76. Choline transport via ABC system (periplasm)
   ATP [cytosol] + H2O [cytosol] + Choline [periplasm] -> ADP [cytosol] + Choline [cytosol] + H+ [cytosol] + Phosphate [cytosol]
   Genes: yehW [b2128] and yehX [b2129] and yehY [b2130] and osmF [b2131]

77. Choline transport via proton symport (periplasm)
   Choline [periplasm] + H+ [periplasm] -> Choline [cytosol] + H+ [cytosol]
   Genes: betT [b0314] or yeaV [b1801]

78. Chitobiose transport via PEP:Pyr PTS (periplasm)
   Phosphoenolpyruvate [cytosol] + N,N'-diacetylchitobiose [periplasm] -> Diacetylchitobiose-6-phosphate [cytosol] + Pyruvate [cytosol]
   Genes: ptsI [b2416]

79. CO2 transporter via diffusion (periplasm)
   CO2 [periplasm] <-> CO2 [cytosol]
   Genes: none (spontaneous)

80. Coprogen transport via ABC system (periplasm)
   ATP [cytosol] + H2O [cytosol] + Coprogen [periplasm] -> ADP [cytosol] + Coprogen [cytosol] + H+ [cytosol] + Phosphate [cytosol]
   Genes: fhuB [b0153] and fhuC [b0151] and fhuD [b0152]

81. L-carnitine transport via ABC system (periplasm)
   ATP [cytosol] + H2O [cytosol] + L-Carnitine [periplasm] -> ADP [cytosol] + L-Carnitine [cytosol] + H+ [cytosol] + Phosphate [cytosol]
   Genes: proV [b2677] and proW [b2678] and proX [b2679]

82. L-carnitine outward transport (H+ antiport)
   L-Carnitine [periplasm] + H+ [periplasm] <-> L-Carnitine [cytosol] + H+ [cytosol]
   Genes: proP [b4111]

83. Carnitine/butyrobetaine antiporter (periplasm)
   Gamma-butyrobetaine [cytosol] + L-Carnitine [periplasm] -> L-Carnitine [cytosol] + Gamma-butyrobetaine [periplasm]
   Genes: caiT [b0040]

84. Cytosine transport in via proton symport (periplasm)
   Cytosine [periplasm] + H+ [periplasm] -> Cytosine [cytosol] + H+ [cytosol]
   Genes: codB [b0336]

85. Crotonobetaine transport via ABC system (periplasm)
   ATP [cytosol] + H2O [cytosol] + Crotonobetaine [periplasm] -> ADP [cytosol] + Crotonobetaine [cytosol] + H+ [cytosol] + Phosphate [cytosol]
   Genes: proV [b2677] and proW [b2678] and proX [b2679]

86. Cronobetaine outward transport (H+ antiport)
   Crotonobetaine [periplasm] + H+ [periplasm] <-> Crotonobetaine [cytosol] + H+ [cytosol]
   Genes: proP [b4111]

87. Cyanate transport via proton symport (periplasm)
   Cyanate [periplasm] + H+ [periplasm] -> Cyanate [cytosol] + H+ [cytosol]
   Genes: cynX [b0341]

88. D-cysteine uptake via ABC system (periplasm)
   ATP [cytosol] + H2O [cytosol] + D-Cysteine [periplasm] -> ADP [cytosol] + D-Cysteine [cytosol] + H+ [cytosol] + Phosphate [cytosol]

89. Cytidine transport in via proton symport (periplasm)
   Cytidine [periplasm] + H+ [periplasm] -> Cytidine [cytosol] + H+ [cytosol]
   Genes: nupC [b2393] or nupG [b2964]

90. Cytidine transport in via proton symport (periplasm)
   Cytidine [periplasm] + H+ [periplasm] <-> Cytidine [cytosol] + H+ [cytosol]
   Genes: xapB [b2406]

91. D-lactate transport via proton symport (periplasm)
   H+ [periplasm] + D-Lactate [periplasm] <-> H+ [cytosol] + D-Lactate [cytosol]
   Genes: lldP [b3603] or glcA [b2975]

92. Deoxyadenosine transport in via proton symport (periplasm)
   Deoxyadenosine [periplasm] + H+ [periplasm] -> Deoxyadenosine [cytosol] + H+ [cytosol]
   Genes: nupG [b2964] or nupC [b2393]

93. D-alanine transport in via proton symport (periplasm)
   D-Alanine [periplasm] + H+ [periplasm] -> D-Alanine [cytosol] + H+ [cytosol]
   Genes: cycA [b4208]

94. M-diaminopimelic acid ABC transport (periplasm)
   ATP [cytosol] + H2O [cytosol] + Meso-2,6-Diaminoheptanedioate [periplasm] -> Meso-2,6-Diaminoheptanedioate [cytosol] + ADP [cytosol] + H+ [cytosol] + Phosphate [cytosol]

95. Deoxycytidine transport in via proton symport (periplasm)
   Deoxycytidine [periplasm] + H+ [periplasm] -> Deoxycytidine [cytosol] + H+ [cytosol]
   Genes: nupC [b2393] or nupG [b2964]

96. 2-dehydro-3-deoxy-D-gluconate transport via proton symport, reversible (periplasm)
   2-Dehydro-3-deoxy-D-gluconate [periplasm] + H+ [periplasm] <-> 2-Dehydro-3-deoxy-D-gluconate [cytosol] + H+ [cytosol]
   Genes: kdgT [b3909]

97. Deoxyguanosine transport in via proton symport (periplasm)
   Deoxyguanosine [periplasm] + H+ [periplasm] -> Deoxyguanosine [cytosol] + H+ [cytosol]
   Genes: nupG [b2964]

98. Dihydroxyacetone transport via facilitated diffusion (periplasm)
   Dihydroxyacetone [periplasm] <-> Dihydroxyacetone [cytosol]

99. Deoxyinosine transport in via proton symport (periplasm)
   Deoxyinosine [periplasm] + H+ [periplasm] -> Deoxyinosine [cytosol] + H+ [cytosol]
   Genes: nupG [b2964]

100. Dimethyl sulfoxide transport via diffusion (periplasm)
   Dimethyl sulfoxide [periplasm] <-> Dimethyl sulfoxide [cytosol]
   Genes: none (spontaneous)

101. D-serine transport in via proton symport (periplasm)
   H+ [periplasm] + D-Serine [periplasm] -> H+ [cytosol] + D-Serine [cytosol]
   Genes: cycA [b4208]

102. Deoxyuridine transport in via proton symport (periplasm)
   Deoxyuridine [periplasm] + H+ [periplasm] -> Deoxyuridine [cytosol] + H+ [cytosol]
   Genes: nupG [b2964] or nupC [b2393]

103. Ethanolamine transport in via proton symport
   Ethanolamine [periplasm] + H+ [periplasm] -> Ethanolamine [cytosol] + H+ [cytosol]

104. Ethanesulfonate transport via ABC system (periplasm)
   ATP [cytosol] + H2O [cytosol] + Ethanesulfonate [periplasm] -> ADP [cytosol] + Ethanesulfonate [cytosol] + H+ [cytosol] + Phosphate [cytosol]
   Genes: ssuA [b0936] and ssuB [b0933] and ssuC [b0934]

105. Ethanol reversible transport via diffusion (periplasm)
   Ethanol [periplasm] <-> Ethanol [cytosol]
   Genes: none (spontaneous)

106. Fructose-6-phosphate transport via phosphate antiport (periplasm)
   2 Phosphate [cytosol] + D-Fructose 6-phosphate [periplasm] -> D-Fructose 6-phosphate [cytosol] + 2 Phosphate [periplasm]
   Genes: uhpT [b3666]

107. Formaldehyde transport via diffusion (periplasm)
   Formaldehyde [periplasm] <-> Formaldehyde [cytosol]
   Genes: none (spontaneous)

108. Enterochelin transport (secretion)
   Enterochelin [cytosol] + H+ [periplasm] -> H+ [cytosol] + Enterochelin [periplasm]
   Genes: entS [b0591]

109. Fructoselysine transport via proton symport (periplasm)
   Fructoselysine [periplasm] + H+ [periplasm] -> Fructoselysine [cytosol] + H+ [cytosol]
   Genes: frlA [b3370]

110. D-fructuronate transport via proton symport, reversible (periplasm)
   D-Fructuronate [periplasm] + H+ [periplasm] <-> D-Fructuronate [cytosol] + H+ [cytosol]
   Genes: gntP [b4321]

111. Fructose transport via PEP:Pyr PTS (f6p generating) (periplasm)
   Phosphoenolpyruvate [cytosol] + D-Fructose [periplasm] -> D-Fructose 6-phosphate [cytosol] + Pyruvate [cytosol]
   Genes: manX [b1817] and manY [b1818] and manZ [b1819] and ptsH [b2415] and ptsI [b2416]

112. D-fructose transport via PEP:Pyr PTS (periplasm)
   Phosphoenolpyruvate [cytosol] + D-Fructose [periplasm] -> D-Fructose 1-phosphate [cytosol] + Pyruvate [cytosol]
   Genes: fruA [b2167] and fruB [b2169] and ptsH [b2415] and ptsI [b2416]

113. L-fucose transport via proton symport (periplasm)
   L-Fucose [periplasm] + H+ [periplasm] <-> L-Fucose [cytosol] + H+ [cytosol]
   Genes: fucP [b2801]

114. Fumarate transport via proton symport (2 H) (periplasm)
   Fumarate [periplasm] + 2 H+ [periplasm] -> Fumarate [cytosol] + 2 H+ [cytosol]
   Genes: dctA [b3528]

115. Fumarate transport via proton symport (3 H) (periplasm)
   Fumarate [periplasm] + 3 H+ [periplasm] -> Fumarate [cytosol] + 3 H+ [cytosol]
   Genes: dcuA [b4138] or dcuB [b4123] or dcuC [b0621]

116. Sn-glycerol-3-phosphocholine transport via ABC system (periplasm)
   ATP [cytosol] + H2O [cytosol] + Sn-Glycero-3-phosphocholine [periplasm] -> ADP [cytosol] + Sn-Glycero-3-phosphocholine [cytosol] + H+ [cytosol] + Phosphate [cytosol]
   Genes: ugpA [b3452] and ugpB [b3453] and ugpC [b3450] and ugpE [b3451]

117. Sn-glycerol-3-phosphoethanolamine transport via ABC system (periplasm)
   ATP [cytosol] + H2O [cytosol] + Sn-Glycero-3-phosphoethanolamine [periplasm] -> ADP [cytosol] + Sn-Glycero-3-phosphoethanolamine [cytosol] + H+ [cytosol] + Phosphate [cytosol]
   Genes: ugpA [b3452] and ugpB [b3453] and ugpC [b3450] and ugpE [b3451]

118. Sn-glycerol-3-phosphoglycerol transport via ABC system (periplasm)
   ATP [cytosol] + H2O [cytosol] + Glycerophosphoglycerol [periplasm] -> ADP [cytosol] + Glycerophosphoglycerol [cytosol] + H+ [cytosol] + Phosphate [cytosol]
   Genes: ugpA [b3452] and ugpB [b3453] and ugpC [b3450] and ugpE [b3451]

119. Sn-glycerol-3-phosphoethanolamine transport via ABC system (periplasm)
   ATP [cytosol] + H2O [cytosol] + Sn-Glycero-3-phospho-1-inositol [periplasm] -> ADP [cytosol] + Sn-Glycero-3-phospho-1-inositol [cytosol] + H+ [cytosol] + Phosphate [cytosol]
   Genes: ugpA [b3452] and ugpB [b3453] and ugpC [b3450] and ugpE [b3451]

120. Sn-glycerol-3-phosphoserine transport via ABC system (periplasm)
   ATP [cytosol] + H2O [cytosol] + Glycerophosphoserine [periplasm] -> ADP [cytosol] + Glycerophosphoserine [cytosol] + H+ [cytosol] + Phosphate [cytosol]
   Genes: ugpA [b3452] and ugpB [b3453] and ugpC [b3450] and ugpE [b3451]

121. Glucose-6-phosphate transport via phosphate antiport (periplasm)
   2 Phosphate [cytosol] + D-Glucose 6-phosphate [periplasm] -> D-Glucose 6-phosphate [cytosol] + 2 Phosphate [periplasm]
   Genes: uhpT [b3666]

122. L-galactonate transport via proton symport (periplasm)
   L-Galactonate [periplasm] + H+ [periplasm] -> L-Galactonate [cytosol] + H+ [cytosol]
   Genes: lgoT [b4356]

123. D-galactonate transport via proton symport (periplasm)
   D-Galactonate [periplasm] + H+ [periplasm] -> D-Galactonate [cytosol] + H+ [cytosol]
   Genes: dgoT [b3691]

124. D-galactarte transport via proton symport, reversible (periplasm)
   D-Galactarate [periplasm] + H+ [periplasm] <-> D-Galactarate [cytosol] + H+ [cytosol]
   Genes: gudP [b2789] or garP [b3127]

125. Galactitol transport via PEP:Pyr PTS (periplasm)
   Phosphoenolpyruvate [cytosol] + Galactitol [periplasm] -> Galactitol 1-phosphate [cytosol] + Pyruvate [cytosol]
   Genes: gatA [b2094] and gatB [b2093] and gatC [b2092] and ptsH [b2415] and ptsI [b2416]

126. D-galacturonate transport via proton symport, reversible (periplasm)
   D-Galacturonate [periplasm] + H+ [periplasm] <-> D-Galacturonate [cytosol] + H+ [cytosol]
   Genes: exuT [b3093]

127. D-galactose transport via ABC system (periplasm), EC 3.6.3.17
   ATP [cytosol] + H2O [cytosol] + D-Galactose [periplasm] -> ADP [cytosol] + D-Galactose [cytosol] + H+ [cytosol] + Phosphate [cytosol]
   Genes: (mglA [b2149] and mglB [b2150] and mglC [b2148]) or (yjfF [b4231] and ytfQ [b4227] and ytfR [b4485] and ytfT [b4230])

128. D-galactose transport in via proton symport (periplasm)
   D-Galactose [periplasm] + H+ [periplasm] -> D-Galactose [cytosol] + H+ [cytosol]
   Genes: galP [b2943]

129. D-Glucosamine 6-phosphate transport via phosphate antiport (periplasm)
   2 Phosphate [cytosol] + D-Glucosamine 6-phosphate [periplasm] -> D-Glucosamine 6-phosphate [cytosol] + 2 Phosphate [periplasm]
   Genes: uhpT [b3666]

130. D-glucosamine transport via PEP:Pyr PTS (periplasm)
   Phosphoenolpyruvate [cytosol] + D-Glucosamine [periplasm] -> D-Glucosamine 6-phosphate [cytosol] + Pyruvate [cytosol]
   Genes: manX [b1817] and manY [b1818] and manZ [b1819] and ptsH [b2415] and ptsI [b2416]

131. D-gluconate transport via proton symport, reversible (periplasm)
   D-Gluconate [periplasm] + H+ [periplasm] <-> D-Gluconate [cytosol] + H+ [cytosol]
   Genes: gntP [b4321] or gntU [b4476] or gntT [b3415] or idnT [b4265]

132. D-glucarate transport via proton symport, reversible (periplasm)
   D-Glucarate [periplasm] + H+ [periplasm] <-> D-Glucarate [cytosol] + H+ [cytosol]
   Genes: garP [b3127] or gudP [b2789]

133. D-glucuronate transport via proton symport, reversible (periplasm)
   D-Glucuronate [periplasm] + H+ [periplasm] <-> D-Glucuronate [cytosol] + H+ [cytosol]
   Genes: kdgT [b3909] or exuT [b3093]

134. D-glucose transport via ABC system (periplasm), EC 3.6.3.17
   ATP [cytosol] + H2O [cytosol] + D-Glucose [periplasm] -> ADP [cytosol] + D-Glucose [cytosol] + H+ [cytosol] + Phosphate [cytosol]
   Genes: mglA [b2149] and mglB [b2150] and mglC [b2148]

135. D-glucose transport via PEP:Pyr PTS (periplasm)
   Phosphoenolpyruvate [cytosol] + D-Glucose [periplasm] -> D-Glucose 6-phosphate [cytosol] + Pyruvate [cytosol]
   Genes: (crr [b2417] and malX [b1621] and ptsH [b2415] and ptsI [b2416]) or (crr [b2417] and ptsG [b1101] and ptsH [b2415] and ptsI [b2416]) or (manX [b1817] and manY [b1818] and manZ [b1819] and ptsH [b2415] and ptsI [b2416])

136. D-glucose transport in via proton symport (periplasm)
   D-Glucose [periplasm] + H+ [periplasm] -> D-Glucose [cytosol] + H+ [cytosol]
   Genes: galP [b2943]

137. L-glutamine transport via ABC system (periplasm), EC 3.6.3.21
   ATP [cytosol] + H2O [cytosol] + L-Glutamine [periplasm] -> ADP [cytosol] + L-Glutamine [cytosol] + H+ [cytosol] + Phosphate [cytosol]
   Genes: glnH [b0811] and glnP [b0810] and glnQ [b0809]

138. L-glutamate transport via ABC system (periplasm), EC 3.6.3.21
   ATP [cytosol] + H2O [cytosol] + L-Glutamate [periplasm] -> ADP [cytosol] + L-Glutamate [cytosol] + H+ [cytosol] + Phosphate [cytosol]
   Genes: gltI [b0655] and gltJ [b0654] and gltK [b0653] and gltL [b0652]

139. 4-aminobutyrate/glutamate antiport (periplasm)
   4-Aminobutanoate [cytosol] + L-Glutamate [periplasm] <-> L-Glutamate [cytosol] + 4-Aminobutanoate [periplasm]
   Genes: gadC [b1492]

140. 4-aminobutyrate transport in via proton symport (periplasm)
   4-Aminobutanoate [periplasm] + H+ [periplasm] -> 4-Aminobutanoate [cytosol] + H+ [cytosol]
   Genes: gabP [b2663]

141. L-glutamate transport via proton symport, reversible (periplasm)
   L-Glutamate [periplasm] + H+ [periplasm] <-> L-Glutamate [cytosol] + H+ [cytosol]
   Genes: gltP [b4077]

142. Na+/glutamate symport (periplasm)
   L-Glutamate [periplasm] + Sodium [periplasm] -> L-Glutamate [cytosol] + Sodium [cytosol]
   Genes: gltS [b3653]

143. Glyceraldehyde facilitated diffusion (periplasm)
   D-Glyceraldehyde [periplasm] <-> D-Glyceraldehyde [cytosol]
   Genes: glpF [b3927]

144. Glycine betaine transport via ABC system (periplasm)
   ATP [cytosol] + H2O [cytosol] + Glycine betaine [periplasm] -> ADP [cytosol] + Glycine betaine [cytosol] + H+ [cytosol] + Phosphate [cytosol]
   Genes: yehW [b2128] and yehX [b2129] and yehY [b2130] and osmF [b2131]

145. Glycine betaine transport via proton symport (periplasm)
   Glycine betaine [periplasm] + H+ [periplasm] -> Glycine betaine [cytosol] + H+ [cytosol]
   Genes: yeaV [b1801] or proP [b4111]

146. Sn-Glycerol 2-phosphate transport via ABC system (periplasm)
   ATP [cytosol] + H2O [cytosol] + Glycerol 2-phosphate [periplasm] -> ADP [cytosol] + Glycerol 2-phosphate [cytosol] + H+ [cytosol] + Phosphate [cytosol]
   Genes: ugpA [b3452] and ugpB [b3453] and ugpC [b3450] and ugpE [b3451]

147. Sn-Glycerol 3-phosphate transport via ABC system (periplasm), EC 3.6.3.20
   ATP [cytosol] + H2O [cytosol] + Glycerol 3-phosphate [periplasm] -> ADP [cytosol] + Glycerol 3-phosphate [cytosol] + H+ [cytosol] + Phosphate [cytosol]
   Genes: ugpA [b3452] and ugpB [b3453] and ugpC [b3450] and ugpE [b3451]

148. Glycerol-3-phosphate : phosphate antiporter (periplasm)
   Phosphate [cytosol] + Glycerol 3-phosphate [periplasm] -> Glycerol 3-phosphate [cytosol] + Phosphate [periplasm]
   Genes: glpT [b2240]

149. D-glycerate transport via proton symport, reversible (periplasm)
   (R)-Glycerate [periplasm] + H+ [periplasm] <-> (R)-Glycerate [cytosol] + H+ [cytosol]
   Genes: gudP [b2789] or garP [b3127]

150. Glycolate transport via proton symport, reversible (periplasm)
   Glycolate [periplasm] + H+ [periplasm] <-> Glycolate [cytosol] + H+ [cytosol]
   Genes: lldP [b3603] or glcA [b2975]

151. Glycolate transport via sodium symport (periplasm)
   Glycolate [periplasm] + Sodium [periplasm] -> Glycolate [cytosol] + Sodium [cytosol]
   Genes: actP [b4067]

152. Glycerol transport via channel (periplasm)
   Glycerol [cytosol] <-> Glycerol [periplasm]
   Genes: glpF [b3927] (can also be spontaneous)

153. Glycine transport in via proton symport (periplasm)
   Glycine [periplasm] + H+ [periplasm] -> Glycine [cytosol] + H+ [cytosol]
   Genes: cycA [b4208] or yeaV [b1801]

154. Glycine transport in via proton symport (periplasm)
   Glycine [periplasm] + H+ [periplasm] <-> Glycine [cytosol] + H+ [cytosol]

155. Glycine transport in via sodium symport (periplasm)
   Glycine [periplasm] + Sodium [periplasm] -> Glycine [cytosol] + Sodium [cytosol]
   Genes: yaaJ [b0007]

156. Guanosine transport in via proton symport (periplasm)
   Guanosine [periplasm] + H+ [periplasm] -> Guanosine [cytosol] + H+ [cytosol]
   Genes: nupG [b2964]

157. Guanine transport in via proton symport (periplasm)
   Guanine [periplasm] + H+ [periplasm] -> Guanine [cytosol] + H+ [cytosol]
   Genes: xanP [b3654]

158. Guanine transport via diffusion (periplasm)
   Guanine [periplasm] <-> Guanine [cytosol]

159. H2O transport via diffusion (periplasm)
   H2O [periplasm] <-> H2O [cytosol]
   Genes: aqpZ [b0875] (can also be spontaneous)

160. H2s transport (periplasm)
   Hydrogen sulfide [cytosol] -> Hydrogen sulfide [periplasm]
   Genes: none (spontaneous)

161. Hydrogen transport diffusion (periplasm)
   H2 [periplasm] <-> H2 [cytosol]
   Genes: none (spontaneous)

162. 3-hydroxycinnamic acid transport via proton symport, reversible (periplasm)
   3-hydroxycinnamic acid [periplasm] + H+ [periplasm] <-> 3-hydroxycinnamic acid [cytosol] + H+ [cytosol]
   Genes: mhpT [b0353]

163. Hexanoate transport via proton symport, reversible (periplasm)
   H+ [periplasm] + Hexanoate (n-C6:0) [periplasm] <-> H+ [cytosol] + Hexanoate (n-C6:0) [cytosol]
   Genes: atoE [b2223]

164. L-histidine transport via ABC system (periplasm), EC 3.6.3.21
   ATP [cytosol] + H2O [cytosol] + L-Histidine [periplasm] -> ADP [cytosol] + H+ [cytosol] + L-Histidine [cytosol] + Phosphate [cytosol]
   Genes: hisJ [b2309] and hisM [b2307] and hisP [b2306] and hisQ [b2308]

165. L-histidine reversible transport via proton symport (periplasm)
   H+ [periplasm] + L-Histidine [periplasm] <-> H+ [cytosol] + L-Histidine [cytosol]
   Genes: aroP [b0112]

166. L-homoserineserine efflux via proton symport
   L-Homoserine [cytosol] + H+ [periplasm] -> H+ [cytosol] + L-Homoserine [periplasm]
   Genes: rhtA [b0813] or rhtB [b3824]

167. 3-(3-hydroxyphenyl)propionate transport via proton symport, reversible (periplasm)
   3-(3-hydroxy-phenyl)propionate [periplasm] + H+ [periplasm] <-> 3-(3-hydroxy-phenyl)propionate [cytosol] + H+ [cytosol]
   Genes: mhpT [b0353]

168. Hypoxanthine transport (periplasm)
   Hypoxanthine [periplasm] <-> Hypoxanthine [cytosol]

169. L-idonate transport via proton symport, reversible (periplasm), EC 3.6.3
   H+ [periplasm] + L-Idonate [periplasm] <-> H+ [cytosol] + L-Idonate [cytosol]
   Genes: idnT [b4265]

170. L-isoleucine transport via ABC system (periplasm)
   ATP [cytosol] + H2O [cytosol] + L-Isoleucine [periplasm] -> ADP [cytosol] + H+ [cytosol] + L-Isoleucine [cytosol] + Phosphate [cytosol]
   Genes: livF [b3454] and livG [b3455] and livH [b3457] and livJ [b3460] and livM [b3456]

171. L-isoleucine reversible transport via proton symport (periplasm)
   H+ [periplasm] + L-Isoleucine [periplasm] <-> H+ [cytosol] + L-Isoleucine [cytosol]
   Genes: brnQ [b0401]

172. Na+/myo-inositol symporter (periplasm)
   Myo-Inositol [periplasm] + Sodium [periplasm] -> Myo-Inositol [cytosol] + Sodium [cytosol]
   Genes: yidK [b3679]